One subsystem of 28152.31 (emmamglass/ProbioticsAndWomensHealth), a genome-scale metabolic model of Yersinia kristensenii: 15 reactions and 22 genes.
The model file names no subsystems; reactions are grouped by the subsystem or pathway that their identifiers have in BiGG, VMH, KEGG or MetaCyc, so a group may be only a fragment of its pathway.
Gene identifiers with a prefix, such as yen:YE2765, appear to be sequence matches in KEGG and can belong to other species.

1. Phosphoribosyladenosine Triphosphate:Pyrophosphate Phosphoribosyltransferase, EC 2.4.2.17
   PRPP + ATP => Phosphoribosyl-ATP + PPi + H+  (cytosol)
   Genes: yen:YE2765

2. Phosphoribosyl-Atp Pyrophosphatase, EC 3.6.1.31
   H2O + Phosphoribosyl-ATP => Phosphoribosyl-AMP + PPi + 2 H+  (cytosol)
   Genes: yfr:AW19_677 or vff:VITFI_CDS0187

3. 1-(5-phospho-D-ribosyl)-AMP 1,6-hydrolase, EC 3.5.4.19
   H2O + Phosphoribosyl-AMP <=> phosphoribosylformiminoaicar-phosphate  (cytosol)
   Genes: yfr:AW19_677 or vff:VITFI_CDS0187

4. 1-(5-Phosphoribosyl)-5-[(5-Phosphoribosylamino)Methylideneamino]Imidazole-4-Carboxamide Ketol-Isomerase, EC 5.3.1.16
   phosphoribosylformiminoaicar-phosphate <=> phosphoribulosylformimino-AICAR-phosphate  (cytosol)
   Genes: yfr:AW19_679

5. GLUTAMIDOTRANS-RXN, EC 2.4.2.-, 4.1.3.-, 4.3.2.10
   L-Glutamine + phosphoribulosylformimino-AICAR-phosphate => D-erythro-imidazol-glycerol-phosphate + L-Glutamate + H+ + AICAR  (cytosol)
   Genes: yfr:AW19_680 or bpo:BP951000_1876 or yfr:AW19_678 or rsy:RSUY_05230

6. N-Formyl-L-glutamate amidohydrolase, EC 3.5.1.68
   N-Formyl-L-glutamate + H2O <=> L-Glutamate + Formate  (cytosol)
   Genes: boz:DBV39_14935 or yfr:AW19_988

7. 5-Amino-2-oxopentanoate:2-oxoglutarate aminotransferase, EC 2.6.1.9
   imidazole acetol-phosphate + L-Glutamate <=> L-histidinol-phosphate + 2-Oxoglutarate  (cytosol)
   Genes: yfr:AW19_682 or cku:UL82_00420

8. HISTIDPHOS-RXN, EC 3.1.3.15
   H2O + L-histidinol-phosphate => Phosphate + L-Histidinol  (cytosol)
   Genes: yfr:AW19_681 or sku:Sulku_2192

9. Histidinol dehydrogenase, EC 1.1.1.23
   L-Histidinol + NAD <=> NADH + H+ + L-Histidinal  (cytosol)
   Genes: yfr:AW19_683

10. Histidinal dehydrogenase, EC 1.1.1.23
   L-Histidinal + H2O + NAD <=> L-Histidine + NADH + 2 H+  (cytosol)
   Genes: yfr:AW19_683

11. L-Histidine Ammonia-Lyase (Urocanate-Forming), EC 4.3.1.3
   L-Histidine => Urocanate + NH3  (cytosol)
   Genes: cof:FOZ74_06770 or ykr:CH54_2432

12. 4,5-Dihydro-4-oxo-5-imidazolepropanoate hydro-lyase, EC 4.2.1.49
   4-Imidazolone-5-propanoate <=> H2O + Urocanate  (cytosol)
   Genes: yfr:AW19_3357

13. D-erythro-1-(Imidazol-4-yl)glycerol 3-phosphate hydro-lyase, EC 4.2.1.19
   D-erythro-imidazol-glycerol-phosphate => H2O + imidazole acetol-phosphate  (cytosol)
   Genes: yfr:AW19_681

14. 4-imidazolone-5-propanoate amidohydrolase, EC 3.5.2.7
   4-Imidazolone-5-propanoate + H2O => N-Formimino-L-glutamate  (cytosol)
   Genes: yfr:AW19_989 or sthr:BXT84_10405

15. N-Formimino-L-glutamate iminohydrolase, EC 3.5.3.13
   H2O + N-Formimino-L-glutamate <=> NH3 + N-Formyl-L-glutamate  (cytosol)
   Genes: mno:Mnod_1040 or yfr:AW19_991

Genes: yen:YE2765, yfr:AW19_989, sthr:BXT84_10405, boz:DBV39_14935, yfr:AW19_988, yfr:AW19_680, bpo:BP951000_1876, yfr:AW19_678, rsy:RSUY_05230, mno:Mnod_1040, yfr:AW19_991, yfr:AW19_682, cku:UL82_00420, yfr:AW19_679, yfr:AW19_683, yfr:AW19_681, sku:Sulku_2192, cof:FOZ74_06770, ykr:CH54_2432, yfr:AW19_3357, yfr:AW19_677, vff:VITFI_CDS0187

Subsystem: Histidine metabolism